# Cardiolipin Biosynthesis CL(10:0/16:0/18:0/18:0) (SMP0178170)

Organism: Homo sapiens
Category: Metabolite Pathway / Metabolic

## Reactions among these elements
1. Dihydroxyacetone phosphate + NADH => Glycerol 3-phosphate + NAD; enzyme: Glycerol-3-phosphate dehydrogenase [NAD(+)], cytoplasmic (GPD1)
2. Decanoyl-CoA + Glycerol 3-phosphate => Coenzyme A + LysoPA(10:0/0:0); enzyme: Glycerol-3-phosphate acyltransferase (GPAM), glycerol-3-phosphate acyltransferase

## Proteins
Glycerol-3-phosphate dehydrogenase [NAD(+)], cytoplasmic (GPD1, P21695); 1-Acyl-sn-glycerol-3-phosphate acyltransferase epsilon (AGPAT5, Q9NUQ2); Phosphatidate cytidylyltransferase 2 (CDS2, O95674); CDP-diacylglycerol--glycerol-3-phosphate 3-phosphatidyltransferase, mitochondrial (PGS1, Q32NB8); Phosphatidylglycerophosphatase and protein-tyrosine phosphatase 1 (PTPMT1, Q8WUK0); Cardiolipin synthase (CRLS1, Q9UJA2)

## Metabolites
CDP-DG(10:0/16:0); CDP-DG(18:0/18:0); CL(10:0/16:0/18:0/18:0); Cytidine monophosphate; Cytidine triphosphate; Decanoyl-CoA; Dihydroxyacetone phosphate; Glycerol 3-phosphate; LysoPA(10:0/0:0); NAD; NADH; PA(10:0/16:0); PG(16:0/16:0); PGP(10:0/16:0)

## Summary
Cardiolipin (CL) is an important component of the inner mitochondrial membrane where it constitutes about 20% of the total lipid composition. It is essential for the optimal function of numerous enzymes that are involved in mitochondrial energy metabolism (Wikipedia). Cardiolipin biosynthesis occurs mainly in the mitochondria, but there also exists an alternative synthesis route for CDP-diacylglycerol that takes place in the endoplasmic reticulum. This second route may supplement this pathway. All membrane-localized enzymes are coloured dark green in the image. First, dihydroxyacetone phosphate (or glycerone phosphate) from glycolysis is used by the cytosolic enzyme glycerol-3-phosphate dehydrogenase [NAD(+)] to synthesize sn-glycerol 3-phosphate. Second, the mitochondrial outer membrane enzyme glycerol-3-phosphate acyltransferase esterifies an acyl-group to the sn-1 position of sn-glycerol 3-phosphate to form 1-acyl-sn-glycerol 3-phosphate (lysophosphatidic acid or LPA). Third, the enzyme 1-acyl-sn-glycerol-3-phosphate acyltransferase converts LPA into phosphatidic acid (PA or 1,2-diacyl-sn-glycerol 3-phosphate) by esterifying an acyl-group to the sn-2 position of the glycerol backbone. PA is then transferred to the inner mitochondrial membrane to continue cardiolipin synthesis. Fourth, magnesium-dependent phosphatidate cytidylyltransferase catalyzes the conversion of PA into CDP-diacylglycerol. Fifth, CDP-diacylglycerol--glycerol-3-phosphate 3-phosphatidyltransferase synthesizes phosphatidylglycerophosphate (PGP). Sixth, phosphatidylglycerophosphatase and protein-tyrosine phosphatase dephosphorylates PGP to form phosphatidylglycerol (PG). Last, cardiolipin synthase catalyzes the synthesis of cardiolipin by transferring a phosphatidyl group from a second CDP-diacylglycerol to PG. It requires a divalent metal cation cofactor.

## References
PMID 16678169, PMID 21173190, PMID 22409430, PMID 16460752, PMID 24549054, PMID 7772607, PMID 14702039, PMID 17974005